One subsystem of ecModel (SysBioChalmers/EnzymeConstrained_humanModels), a genome-scale metabolic model of Homo sapiens: 24 reactions and 3 genes.

reaction | equation | compartment | EC | gene rule | PMID
(arm) | CoA + GTP + itaconate → pmet_HMR_8662 | mitochondria | - | (SUCLG1 and SUCLG2) or (SUCLA2 and SUCLG1) | -
(No1) | pmet_HMR_8662 [mitochondria] + 1.6947e-05 prot_P53597 [extracellular] + 1.6947e-05 prot_Q96I99 [extracellular] → GDP [mitochondria] + itaconyl-CoA [mitochondria] + Pi [mitochondria] | several | - | SUCLG1 and SUCLG2 | -
(arm) | ADP + itaconyl-CoA + Pi → pmet_HMR_8663 | mitochondria | - | (SUCLG1 and SUCLG2) or (SUCLA2 and SUCLG1) | -
(No1) | 1.6947e-05 prot_P53597 [extracellular] + 1.6947e-05 prot_Q96I99 [extracellular] + pmet_HMR_8663 [mitochondria] → ATP [mitochondria] + CoA [mitochondria] + itaconate [mitochondria] | several | - | SUCLG1 and SUCLG2 | -
(reversible) (arm) | ATP + CoA + itaconate → pmet_HMR_8663_REV | mitochondria | - | (SUCLG1 and SUCLG2) or (SUCLA2 and SUCLG1) | -
(reversible) (No1) | 1.6947e-05 prot_P53597 [extracellular] + 1.6947e-05 prot_Q96I99 [extracellular] + pmet_HMR_8663_REV [mitochondria] → ADP [mitochondria] + itaconyl-CoA [mitochondria] + Pi [mitochondria] | several | - | SUCLG1 and SUCLG2 | -
(reversible) (arm) | GDP + itaconyl-CoA + Pi → pmet_HMR_8662_REV | mitochondria | - | (SUCLG1 and SUCLG2) or (SUCLA2 and SUCLG1) | -
(reversible) (No1) | 1.6947e-05 prot_P53597 [extracellular] + 1.6947e-05 prot_Q96I99 [extracellular] + pmet_HMR_8662_REV [mitochondria] → CoA [mitochondria] + GTP [mitochondria] + itaconate [mitochondria] | several | - | SUCLG1 and SUCLG2 | -
(reversible) (No2) | 9.9206e-07 prot_P53597 [extracellular] + 9.9206e-07 prot_Q9P2R7 [extracellular] + pmet_HMR_8662_REV [mitochondria] → CoA [mitochondria] + GTP [mitochondria] + itaconate [mitochondria] | several | - | SUCLA2 and SUCLG1 | -
(reversible) (No2) | 4.7241e-06 prot_P53597 [extracellular] + 4.7241e-06 prot_Q9P2R7 [extracellular] + pmet_HMR_8663_REV [mitochondria] → ADP [mitochondria] + itaconyl-CoA [mitochondria] + Pi [mitochondria] | several | - | SUCLA2 and SUCLG1 | -
(No2) | 1.2626e-05 prot_P53597 [extracellular] + 1.2626e-05 prot_Q9P2R7 [extracellular] + pmet_HMR_8663 [mitochondria] → ATP [mitochondria] + CoA [mitochondria] + itaconate [mitochondria] | several | - | SUCLA2 and SUCLG1 | -
(No2) | pmet_HMR_8662 [mitochondria] + 6.8927e-06 prot_P53597 [extracellular] + 6.8927e-06 prot_Q9P2R7 [extracellular] → GDP [mitochondria] + itaconyl-CoA [mitochondria] + Pi [mitochondria] | several | - | SUCLA2 and SUCLG1 | -
(arm) | ADP + mesaconyl-CoA + Pi → pmet_HMR_8667 | mitochondria | - | (SUCLG1 and SUCLG2) or (SUCLA2 and SUCLG1) | -
(No1) | 1.6947e-05 prot_P53597 [extracellular] + 1.6947e-05 prot_Q96I99 [extracellular] + pmet_HMR_8667 [mitochondria] → ATP [mitochondria] + CoA [mitochondria] + mesaconate [mitochondria] | several | - | SUCLG1 and SUCLG2 | -
(arm) | CoA + GTP + mesaconate → pmet_HMR_8668 | mitochondria | - | (SUCLG1 and SUCLG2) or (SUCLA2 and SUCLG1) | -
(No1) | 1.6947e-05 prot_P53597 [extracellular] + 1.6947e-05 prot_Q96I99 [extracellular] + pmet_HMR_8668 [mitochondria] → GDP [mitochondria] + mesaconyl-CoA [mitochondria] + Pi [mitochondria] | several | - | SUCLG1 and SUCLG2 | -
(reversible) (arm) | GDP + mesaconyl-CoA + Pi → pmet_HMR_8668_REV | mitochondria | - | (SUCLG1 and SUCLG2) or (SUCLA2 and SUCLG1) | -
(reversible) (No1) | 1.6947e-05 prot_P53597 [extracellular] + 1.6947e-05 prot_Q96I99 [extracellular] + pmet_HMR_8668_REV [mitochondria] → CoA [mitochondria] + GTP [mitochondria] + mesaconate [mitochondria] | several | - | SUCLG1 and SUCLG2 | -
(reversible) (arm) | ATP + CoA + mesaconate → pmet_HMR_8667_REV | mitochondria | - | (SUCLG1 and SUCLG2) or (SUCLA2 and SUCLG1) | -
(reversible) (No1) | 1.6947e-05 prot_P53597 [extracellular] + 1.6947e-05 prot_Q96I99 [extracellular] + pmet_HMR_8667_REV [mitochondria] → ADP [mitochondria] + mesaconyl-CoA [mitochondria] + Pi [mitochondria] | several | - | SUCLG1 and SUCLG2 | -
(reversible) (No2) | 4.7241e-06 prot_P53597 [extracellular] + 4.7241e-06 prot_Q9P2R7 [extracellular] + pmet_HMR_8667_REV [mitochondria] → ADP [mitochondria] + mesaconyl-CoA [mitochondria] + Pi [mitochondria] | several | - | SUCLA2 and SUCLG1 | -
(reversible) (No2) | 9.9206e-07 prot_P53597 [extracellular] + 9.9206e-07 prot_Q9P2R7 [extracellular] + pmet_HMR_8668_REV [mitochondria] → CoA [mitochondria] + GTP [mitochondria] + mesaconate [mitochondria] | several | - | SUCLA2 and SUCLG1 | -
(No2) | 6.8927e-06 prot_P53597 [extracellular] + 6.8927e-06 prot_Q9P2R7 [extracellular] + pmet_HMR_8668 [mitochondria] → GDP [mitochondria] + mesaconyl-CoA [mitochondria] + Pi [mitochondria] | several | - | SUCLA2 and SUCLG1 | -
(No2) | 1.2626e-05 prot_P53597 [extracellular] + 1.2626e-05 prot_Q9P2R7 [extracellular] + pmet_HMR_8667 [mitochondria] → ATP [mitochondria] + CoA [mitochondria] + mesaconate [mitochondria] | several | - | SUCLA2 and SUCLG1 | -

Subsystem: C5-branched dibasic acid metabolism